AAA044O16 (joshamilton/Hamilton_acI_2017): Reactions with no subsystem
Organism: an organism or community that the file does not name
156 reactions and 66 genes.

1. aminopeptidase
   met-L-ala-L <=> L-Alanine + L-Methionine  (cytosol)
   Genes: AAA044O16_CDS_1685 or AAA044O16_CDS_2666 or AAA044O16_CDS_1601

2. aminopeptidase
   ala-L-Thr-L <=> L-Alanine + L-Threonine  (cytosol)
   Genes: AAA044O16_CDS_1601 or AAA044O16_CDS_1685 or AAA044O16_CDS_2666

3. aminopeptidase
   ala-L-glu-L <=> L-Glutamate + L-Alanine  (cytosol)
   Genes: AAA044O16_CDS_1601 or AAA044O16_CDS_1685 or AAA044O16_CDS_2666

4. aminopeptidase
   gly-glu-L <=> L-Glutamate + Glycine  (cytosol)
   Genes: AAA044O16_CDS_1601 or AAA044O16_CDS_1685 or AAA044O16_CDS_2666

5. 10-Formyltetrahydrofolate:L-glutamate ligase (ADP-forming), EC 6.3.2.12, 6.3.2.17
   L-Glutamate + 10-Formyltetrahydrofolate => 10-Formyl-THF-L-glutamate  (cytosol)
   Genes: AAA044O16_CDS_1612 and AAA044O16_CDS_1612

6. aminopeptidase, EC 3.4.13.18
   gly-asp-L <=> Glycine + L-Aspartate  (cytosol)
   Genes: AAA044O16_CDS_1601 or AAA044O16_CDS_1685 or AAA044O16_CDS_2666

7. Gly-Cys aminopeptidase, EC 3.4.11.2
   Gly-Cys <=> Glycine + L-Cysteine  (cytosol)
   Genes: AAA044O16_CDS_1601 or AAA044O16_CDS_1685 or AAA044O16_CDS_2666

8. aminopeptidase
   gly-asn-L <=> Glycine + L-Asparagine  (cytosol)
   Genes: AAA044O16_CDS_1601 or AAA044O16_CDS_1685 or AAA044O16_CDS_2666

9. Gly-Leu aminopeptidase, EC 3.4.11.2
   Gly-Leu <=> Glycine + L-Leucine  (cytosol)
   Genes: AAA044O16_CDS_1601 or AAA044O16_CDS_1685 or AAA044O16_CDS_2666

10. aminopeptidase, EC 3.4.13.18
   L-alanylglycine <=> Glycine + L-Alanine  (cytosol)
   Genes: AAA044O16_CDS_1601 or AAA044O16_CDS_1685 or AAA044O16_CDS_2666

11. aminopeptidase, EC 3.4.13.18
   Gly-Gln <=> Glycine + L-Glutamine  (cytosol)
   Genes: AAA044O16_CDS_1601 or AAA044O16_CDS_1685 or AAA044O16_CDS_2666

12. Gly-Phe aminopeptidase, EC 3.4.11.2
   Gly-Phe <=> Glycine + L-Phenylalanine  (cytosol)
   Genes: AAA044O16_CDS_1601 or AAA044O16_CDS_1685 or AAA044O16_CDS_2666

13. Gly-Try aminopeptidase, EC 3.4.11.2
   Gly-Tyr <=> Glycine + L-Tyrosine  (cytosol)
   Genes: AAA044O16_CDS_1601 or AAA044O16_CDS_1685 or AAA044O16_CDS_2666

14. aminopeptidase, EC 3.4.13.18
   Gly-Met <=> Glycine + L-Methionine  (cytosol)
   Genes: AAA044O16_CDS_1601 or AAA044O16_CDS_1685 or AAA044O16_CDS_2666

15. thiazole phosphate synthesis
   L-Tyrosine + L-Cysteine + 1-deoxy-D-xylulose5-phosphate => L-Alanine + 4-Methyl-5--2-phosphoethyl-thiazole + 4-Hydroxy-benzylalcohol  (cytosol)
   Genes: AAA044O16_CDS_1565 and unknown genes

16. aminopeptidase, EC 3.4.13.18
   ala-L-asp-L <=> L-Alanine + L-Aspartate  (cytosol)
   Genes: AAA044O16_CDS_1601 or AAA044O16_CDS_1685 or AAA044O16_CDS_2666

17. aminopeptidase, EC 3.4.13.18
   Ala-His <=> L-Alanine + L-Histidine  (cytosol)
   Genes: AAA044O16_CDS_1601 or AAA044O16_CDS_1685 or AAA044O16_CDS_2666

18. aminopeptidase, EC 3.4.13.18
   Ala-Gln <=> L-Alanine + L-Glutamine  (cytosol)
   Genes: AAA044O16_CDS_1601 or AAA044O16_CDS_1685 or AAA044O16_CDS_2666

19. O-Succinyl-L-homoserine succinate-lyase (adding cysteine), EC 2.5.1.48
   Succinate + Cystathionine <=> L-Cysteine + O-Succinyl-L-homoserine  (cytosol)
   Genes: AAA044O16_CDS_2454

20. 2-Methylpropanoyl-CoA:oxygen 2,3-oxidoreductase, EC 1.3.99.2
   2 Isobutyryl-CoA => 2 Methacrylyl-CoA  (cytosol)
   Genes: AAA044O16_CDS_2063 or AAA044O16_CDS_2207

21. aldehyde dehydrogenase (glyoxylate, NAD)
   Glyoxalate <=> Oxalate  (cytosol)
   Genes: AAA044O16_CDS_1623 or AAA044O16_CDS_1925 or AAA044O16_CDS_1624 or AAA044O16_CDS_2078

22. 10-methyl-3-oxo-undecanoyl-ACP:NADP+ oxidoreductase, EC 1.1.1.0
   10-methyl-3-oxo-undecanoyl-ACP <=> 10-methyl-3-hydroxy-undecanoyl-ACP  (cytosol)
   Genes: AAA044O16_CDS_2770 or AAA044O16_CDS_1555 or AAA044O16_CDS_2014 or AAA044O16_CDS_2606 or AAA044O16_CDS_1762 or AAA044O16_CDS_2011 or AAA044O16_CDS_1459

23. 10-methyl-trans-undec-2-enoyl-ACP:NAD+ oxidoreductase (A-specific), EC 1.3.1.0
   10-methyl-trans-undec-2-enoyl-ACP => 10-methyl-undecanoyl-ACP  (cytosol)
   Genes: AAA044O16_CDS_1460

24. NCAIR synthetase and NCAIR mutase
   AIR => 5'-Phosphoribosyl-4-carboxy-5-aminoimidazole  (cytosol)
   Genes: AAA044O16_CDS_2370 and AAA044O16_CDS_2369

25. 10-methyl-3-oxo-dodecanoyl-ACP:NADP+ oxidoreductase, EC 1.1.1.0
   10-methyl-3-oxo-dodecanoyl-ACP <=> 10-methyl-3-hydroxy-dodecanoyl-ACP  (cytosol)
   Genes: AAA044O16_CDS_2770 or AAA044O16_CDS_1555 or AAA044O16_CDS_2014 or AAA044O16_CDS_2606 or AAA044O16_CDS_1762 or AAA044O16_CDS_2011 or AAA044O16_CDS_1459

26. Peptidoglycan subunit synthesis
   Undecaprenyl-diphospho-N-acetylmuramoyl--N-acetylglucosamine-L-ala-D-glu-meso-2-6-diaminopimeloyl-D-ala-D-ala + Peptidoglycan polymer (n-1 subunits) <=> Bactoprenyl diphosphate + Peptidoglycan polymer (n subunits)  (cytosol)
   Genes: AAA044O16_CDS_2310

27. 2-Methyl-3-oxopropanoate:NAD+ oxidoreductase (CoA-propanoylating), EC 1.2.1.27
   3-Oxo-2-methylpropanoate <=> Propionyl-CoA  (cytosol)
   Genes: AAA044O16_CDS_1578

28. 12-methyl-3-oxo-tetra-decanoyl-ACP:NADP+ oxidoreductase, EC 1.1.1.0
   12-methyl-3-oxo-tetra-decanoyl-ACP <=> 12-methyl-3-hydroxy-tetra-decanoyl-ACP  (cytosol)
   Genes: AAA044O16_CDS_2770 or AAA044O16_CDS_1555 or AAA044O16_CDS_2014 or AAA044O16_CDS_2606 or AAA044O16_CDS_1762 or AAA044O16_CDS_2011 or AAA044O16_CDS_1459

29. 12-methyl-trans-tetra-dec-2-enoyl-ACP:NAD+ oxidoreductase (A-specific), EC 1.3.1.0
   12-methyl-trans-tetra-dec-2-enoyl-ACP => 12-methyl-tetra-decanoyl-ACP  (cytosol)
   Genes: AAA044O16_CDS_1460

30. myristoyl-lipoteichoic acid synthesis (n=24), linked, N-acetylglucosamine substituted, EC 2.7.8.-
   24 UDP-N-acetylglucosamine + Myristoyllipoteichoic acid (n=24), linked, unsubstituted <=> 24 UDP + Myristoyllipoteichoic acid (n=24), linked, N-acetyl-D-glucosamine  (cytosol)
   Genes: AAA044O16_CDS_1908 or AAA044O16_CDS_1817

31. FACOAL150(ISO), EC 6.2.1.3
   fa3 => fa3coa  (cytosol)
   Genes: AAA044O16_CDS_2043 or AAA044O16_CDS_2635 or AAA044O16_CDS_2010

32. isopentadecanoyl-1-acylglycerol-3-phosphate O-acyltransferase, EC 2.3.1.51
   fa3coa + 1-isopentadecanoyl-sn-glycerol 3-phosphate => 1,2-diisopentadecanoyl-sn-glycerol 3-phosphate  (cytosol)
   Genes: AAA044O16_CDS_2579 or AAA044O16_CDS_2640 or AAA044O16_CDS_2657

33. isopentadecanoyl-phosphatidate cytidylyltransferase, EC 2.7.7.41
   CTP + 1,2-diisopentadecanoyl-sn-glycerol 3-phosphate <=> CDP-1,2-diisopentadecanoylglycerol  (cytosol)
   Genes: AAA044O16_CDS_2533

34. isopentadecanoyl-CDPdiacylglycerol:sn-glycerol-3-phosphate 3-phosphatidyltransferase, EC 2.7.8.5
   Glycerol-3-phosphate + CDP-1,2-diisopentadecanoylglycerol <=> CMP + Diisopentadecanoylphosphatidylglycerophosphate  (cytosol)
   Genes: AAA044O16_CDS_2709 or AAA044O16_CDS_1491 or AAA044O16_CDS_2566

35. Undecaprenyl-diphospho-N-acetylmuramoyl-(N-acetylglucosamine)-, EC 6.3.1.2
   Undecaprenyl-diphospho-N-acetylmuramoyl--N-acetylglucosamine-L-ala-D-glu-meso-2-6-diaminopimeloyl-D-ala-D-ala => Undecaprenyl-diphospho-N-acetylmuramoyl-(N-acetylglucosamine)-L-alanyl-D-glutaminyl-meso-2,6-diaminopimeloyl-D-alanyl-D-alanine  (cytosol)
   Genes: AAA044O16_CDS_2654

36. anteisoheptadecanoyl-lipoteichoic acid synthesis (n=24), linked, N-acetylglucosamine substituted, EC 2.7.8.-
   24 UDP-N-acetylglucosamine + Anteisoheptadecanoyllipoteichoic acid (n=24), linked, unsubstituted <=> 24 UDP + Anteisoheptadecanoyllipoteichoic acid (n=24), linked, N-acetyl-D-glucosamine  (cytosol)
   Genes: AAA044O16_CDS_1908 or AAA044O16_CDS_1817

37. trans-Octodec-2-enoyl-ACP:NAD+ oxidoreductase (A-specific), EC 1.3.1.0
   trans-Octodec-2-enoyl-ACP => Octodecanoyl-ACP  (cytosol)
   Genes: AAA044O16_CDS_1460

38. 5-methyl-3-oxo-hexanoyl-ACP:NADP+ oxidoreductase, EC 1.1.1.0
   5-methyl-3-oxo-hexanoyl-ACP <=> 5-methyl-3-hydroxy-hexanoyl-ACP  (cytosol)
   Genes: AAA044O16_CDS_2770 or AAA044O16_CDS_1555 or AAA044O16_CDS_2014 or AAA044O16_CDS_2606 or AAA044O16_CDS_1762 or AAA044O16_CDS_2011 or AAA044O16_CDS_1459

39. 13-methyl-trans-tetra-dec-2-enoyl-ACP:NAD+ oxidoreductase (A-specific), EC 1.3.1.0
   13-methyl-trans-tetra-dec-2-enoyl-ACP => 13-methyl-tetra-decanoyl-ACP  (cytosol)
   Genes: AAA044O16_CDS_1460

40. 1-octadec-7-enoyl-sn-glycerol 3-phosphate O-acyltransferase (n-C18:1), EC 2.3.1.51
   Octadecenoyl-ACP + 1-octadec-11-enoyl-sn-glycerol 3-phosphate => ACP + 1,2-dioctadec-11-enoyl-sn-glycerol 3-phosphate  (cytosol)
   Genes: AAA044O16_CDS_2579 or AAA044O16_CDS_2640 or AAA044O16_CDS_2657

41. CDP-diacylglycerol synthetase (n-C18:1), EC 2.7.7.41
   CTP + 1,2-dioctadec-11-enoyl-sn-glycerol 3-phosphate <=> CDP-1,2-dioctadec-11-enoylglycerol  (cytosol)
   Genes: AAA044O16_CDS_2533

42. Phosphatidylglycerol synthase (n-C18:1), EC 2.7.8.5
   Glycerol-3-phosphate + CDP-1,2-dioctadec-11-enoylglycerol <=> CMP + Phosphatidylglycerophosphate dioctadec-11-enoyl  (cytosol)
   Genes: AAA044O16_CDS_2709 or AAA044O16_CDS_1491 or AAA044O16_CDS_2566

43. 6-methyl-trans-oct-2-enoyl-ACP:NAD+ oxidoreductase (A-specific), EC 1.3.1.0
   6-methyl-trans-oct-2-enoyl-ACP => 6-methyl-octanoyl-ACP  (cytosol)
   Genes: AAA044O16_CDS_1460

44. myristoyl-1-acylglycerol-3-phosphate O-acyltransferase, EC 2.3.1.51
   Myristoyl-CoA + 1-tetradecanoyl-sn-glycerol 3-phosphate => 1,2-ditetradecanoyl-sn-glycerol 3-phosphate  (cytosol)
   Genes: AAA044O16_CDS_2579 or AAA044O16_CDS_2640 or AAA044O16_CDS_2657

45. CDP-diacylglycerol synthetase (n-C14:0), EC 2.7.7.41
   CTP + 1,2-ditetradecanoyl-sn-glycerol 3-phosphate <=> CDP-1,2-ditetradecanoylglycerol  (cytosol)
   Genes: AAA044O16_CDS_2533

46. Phosphatidylglycerol synthase (n-C14:0), EC 2.7.8.5
   Glycerol-3-phosphate + CDP-1,2-ditetradecanoylglycerol <=> CMP + Phosphatidylglycerophosphate ditetradecanoyl  (cytosol)
   Genes: AAA044O16_CDS_2709 or AAA044O16_CDS_1491 or AAA044O16_CDS_2566

47. 1-tetradecanoyl-sn-glycerol 3-phosphate O-acyltransferase (n-C12:0), EC 2.3.1.51
   Dodecanoyl-ACP + 1-dodecanoyl-sn-glycerol 3-phosphate => ACP + 1,2-didodecanoyl-sn-glycerol 3-phosphate  (cytosol)
   Genes: AAA044O16_CDS_2579 or AAA044O16_CDS_2640 or AAA044O16_CDS_2657

48. CDP-diacylglycerol synthetase (n-C12:0), EC 2.7.7.41
   CTP + 1,2-didodecanoyl-sn-glycerol 3-phosphate <=> CDP-1,2-didodecanoylglycerol  (cytosol)
   Genes: AAA044O16_CDS_2533

49. Phosphatidylglycerol synthase (n-C12:0), EC 2.7.8.5
   Glycerol-3-phosphate + CDP-1,2-didodecanoylglycerol <=> CMP + Phosphatidylglycerophosphate didodecanoyl  (cytosol)
   Genes: AAA044O16_CDS_2709 or AAA044O16_CDS_1491 or AAA044O16_CDS_2566

50. 10-methyl-trans-dodec-2-enoyl-ACP:NAD+ oxidoreductase (A-specific), EC 1.3.1.0
   10-methyl-trans-dodec-2-enoyl-ACP => 10-methyl-dodecanoyl-ACP  (cytosol)
   Genes: AAA044O16_CDS_1460

51. Glycerophosphodiester phosphodiesterase (Glycerophosphoglycerol), EC 3.1.4.46
   Glycerophosphoglycerol => Glycerol-3-phosphate + Glycerol  (cytosol)
   Genes: AAA044O16_CDS_1093

52. isoheptadecanoyl-CDPdiacylglycerol:sn-glycerol-3-phosphate 3-phosphatidyltransferase, EC 2.7.8.5
   Glycerol-3-phosphate + CDP-1,2-diisoheptadecanoylglycerol <=> CMP + Diisoheptadecanoylphosphatidylglycerophosphate  (cytosol)
   Genes: AAA044O16_CDS_2709 or AAA044O16_CDS_1491 or AAA044O16_CDS_2566

53. Phosphatidylglycerol synthase (n-C16:0), EC 2.7.8.5
   Glycerol-3-phosphate + CDP-1,2-dihexadecanoylglycerol <=> CMP + Phosphatidylglycerophosphate dihexadecanoyl  (cytosol)
   Genes: AAA044O16_CDS_2709 or AAA044O16_CDS_1491 or AAA044O16_CDS_2566

54. anteisopentadecanoyl-CDPdiacylglycerol:sn-glycerol-3-phosphate 3-phosphatidyltransferase, EC 2.7.8.5
   Glycerol-3-phosphate + CDP-1,2-dianteisopentadecanoylglycerol <=> CMP + Dianteisopentadecanoylphosphatidylglycerophosphate  (cytosol)
   Genes: AAA044O16_CDS_2709 or AAA044O16_CDS_1491 or AAA044O16_CDS_2566

55. Phosphatidylglycerol synthase (n-C14:1), EC 2.7.8.5
   Glycerol-3-phosphate + CDP-1,2-ditetradec-7-enoylglycerol <=> CMP + Phosphatidylglycerophosphate ditetradec-7-enoyl  (cytosol)
   Genes: AAA044O16_CDS_2709 or AAA044O16_CDS_1491 or AAA044O16_CDS_2566

56. Phosphatidylglycerol synthase (n-C18:0), EC 2.7.8.5
   Glycerol-3-phosphate + CDP-1,2-dioctadecanoylglycerol <=> CMP + Phosphatidylglycerophosphate dioctadecanoyl  (cytosol)
   Genes: AAA044O16_CDS_2709 or AAA044O16_CDS_1491 or AAA044O16_CDS_2566

57. isohexadecanoyl-CDPdiacylglycerol:sn-glycerol-3-phosphate 3-phosphatidyltransferase, EC 2.7.8.5
   Glycerol-3-phosphate + CDP-1,2-diisohexadecanoylglycerol <=> CMP + Diisohexadecanoylphosphatidylglycerophosphate  (cytosol)
   Genes: AAA044O16_CDS_2709 or AAA044O16_CDS_1491 or AAA044O16_CDS_2566

58. isotetradecanoyl-CDPdiacylglycerol:sn-glycerol-3-phosphate 3-phosphatidyltransferase, EC 2.7.8.5
   Glycerol-3-phosphate + CDP-1,2-diisotetradecanoylglycerol <=> CMP + Diisotetradecanoylphosphatidylglycerophosphate  (cytosol)
   Genes: AAA044O16_CDS_2709 or AAA044O16_CDS_1491 or AAA044O16_CDS_2566

59. Phosphatidylglycerol synthase (n-C16:1), EC 2.7.8.5
   Glycerol-3-phosphate + CDP-1,2-dihexadec-9-enoylglycerol <=> CMP + Phosphatidylglycerophosphate dihexadec-9-enoyl  (cytosol)
   Genes: AAA044O16_CDS_2709 or AAA044O16_CDS_1491 or AAA044O16_CDS_2566

60. anteisoheptadecanoyl-CDPdiacylglycerol:sn-glycerol-3-phosphate 3-phosphatidyltransferase, EC 2.7.8.5
   Glycerol-3-phosphate + CDP-1,2-dianteisoheptadecanoylglycerol <=> CMP + Dianteisoheptadecanoylphosphatidylglycerophosphate  (cytosol)
   Genes: AAA044O16_CDS_2709 or AAA044O16_CDS_1491 or AAA044O16_CDS_2566

61. 11-methyl-3-oxo-dodecanoyl-ACP:NADP+ oxidoreductase, EC 1.1.1.0
   11-methyl-3-oxo-dodecanoyl-ACP <=> 11-methyl-3-hydroxy-dodecanoyl-ACP  (cytosol)
   Genes: AAA044O16_CDS_2770 or AAA044O16_CDS_1555 or AAA044O16_CDS_2014 or AAA044O16_CDS_2606 or AAA044O16_CDS_1762 or AAA044O16_CDS_2011 or AAA044O16_CDS_1459

62. Citrate oxaloacetate-lyase ((pro-3S)-CH2COO- -->acetate), EC 4.1.3.6
   Citrate <=> Acetate + Oxaloacetate  (cytosol)
   Genes: AAA044O16_CDS_2062

63. 2-Acetolactate methylmutase, EC 5.4.99.3
   ALCTT <=> 2-Oxo-3-hydroxyisovalerate  (cytosol)
   Genes: AAA044O16_CDS_2522

64. PPTT, EC 2.5.1.-, 2.5.1.33
   Isopentenyldiphosphate + pendp => all-trans-Hexaprenyl diphosphate  (cytosol)
   Genes: AAA044O16_CDS_2380

65. trans-hexaprenyltranstransferase, EC 2.5.1.-, 2.5.1.30
   Isopentenyldiphosphate + all-trans-Hexaprenyl diphosphate => all-trans-Heptaprenyl diphosphate  (cytosol)
   Genes: AAA044O16_CDS_2380

66. rxn12008, EC 2.5.1.-
   Isopentenyldiphosphate + all-trans-Heptaprenyl diphosphate => Farnesylfarnesylgeraniol  (cytosol)
   Genes: AAA044O16_CDS_2380

67. (E)-octaprenyl-diphosphate:isopentenyl-diphosphate, EC 2.5.1.-, 2.5.1.84, 2.5.1.85
   Isopentenyldiphosphate + Farnesylfarnesylgeraniol => Solanesyl diphosphate  (cytosol)
   Genes: AAA044O16_CDS_2380

68. 3-Hydroxyoctodecanoyl-ACP:NADP+ oxidoreductase, EC 1.1.1.0
   3-Oxooctodecanoyl-ACP <=> 3-Hydroxyoctodecanoyl-ACP  (cytosol)
   Genes: AAA044O16_CDS_2770 or AAA044O16_CDS_1555 or AAA044O16_CDS_2014 or AAA044O16_CDS_2606 or AAA044O16_CDS_1762 or AAA044O16_CDS_2011 or AAA044O16_CDS_1459

69. 8-methyl-3-oxo-decanoyl-ACP:NADP+ oxidoreductase, EC 1.1.1.0
   8-methyl-3-oxo-decanoyl-ACP <=> 8-methyl-3-hydroxy-decanoyl-ACP  (cytosol)
   Genes: AAA044O16_CDS_2770 or AAA044O16_CDS_1555 or AAA044O16_CDS_2014 or AAA044O16_CDS_2606 or AAA044O16_CDS_1762 or AAA044O16_CDS_2011 or AAA044O16_CDS_1459

70. palmitoyl-1-acylglycerol-3-phosphate O-acyltransferase, EC 2.3.1.51
   Palmitoyl-CoA + 1-hexadecanoyl-sn-glycerol 3-phosphate => 1,2-dihexadecanoyl-sn-glycerol 3-phosphate  (cytosol)
   Genes: AAA044O16_CDS_2579 or AAA044O16_CDS_2640 or AAA044O16_CDS_2657

71. CDP-diacylglycerol synthetase (n-C16:0), EC 2.7.7.41
   CTP + 1,2-dihexadecanoyl-sn-glycerol 3-phosphate <=> CDP-1,2-dihexadecanoylglycerol  (cytosol)
   Genes: AAA044O16_CDS_2533

72. isohexadecanoyl-lipoteichoic acid synthesis (n=24), linked, N-acetylglucosamine substituted, EC 2.7.8.-
   24 UDP-N-acetylglucosamine + Isohexadecanoyllipoteichoic acid (n=24), linked, unsubstituted <=> 24 UDP + Isohexadecanoyllipoteichoic acid (n=24), linked, N-acetyl-D-glucosamine  (cytosol)
   Genes: AAA044O16_CDS_1908 or AAA044O16_CDS_1817

73. 8-methyl-3-oxo-nonanoyl-ACP:NADP+ oxidoreductase, EC 1.1.1.0
   8-methyl-3-oxo-nonanoyl-ACP <=> 8-methyl-3-hydroxy-nonanoyl-ACP  (cytosol)
   Genes: AAA044O16_CDS_2770 or AAA044O16_CDS_1555 or AAA044O16_CDS_2014 or AAA044O16_CDS_2606 or AAA044O16_CDS_1762 or AAA044O16_CDS_2011 or AAA044O16_CDS_1459

74. stearoyl-lipoteichoic acid synthesis (n=24), linked, N-acetylglucosamine substituted, EC 2.7.8.-
   24 UDP-N-acetylglucosamine + Stearoyllipoteichoic acid (n=24), linked, unsubstituted <=> 24 UDP + Stearoyllipoteichoic acid (n=24), linked, N-acetyl-D-glucosamine  (cytosol)
   Genes: AAA044O16_CDS_1908 or AAA044O16_CDS_1817

75. FACOAL160(ISO), EC 6.2.1.3
   fa6 => fa6coa  (cytosol)
   Genes: AAA044O16_CDS_2043 or AAA044O16_CDS_2635 or AAA044O16_CDS_2010

76. isohexadecanoyl-1-acylglycerol-3-phosphate O-acyltransferase, EC 2.3.1.51
   fa6coa + 1-isohexadecanoyl-sn-glycerol 3-phosphate => 1,2-diisohexadecanoyl-sn-glycerol 3-phosphate  (cytosol)
   Genes: AAA044O16_CDS_2579 or AAA044O16_CDS_2640 or AAA044O16_CDS_2657

77. isohexadecanoyl-phosphatidate cytidylyltransferase, EC 2.7.7.41
   CTP + 1,2-diisohexadecanoyl-sn-glycerol 3-phosphate <=> CDP-1,2-diisohexadecanoylglycerol  (cytosol)
   Genes: AAA044O16_CDS_2533

78. 9-methyl-3-oxo-decanoyl-ACP:NADP+ oxidoreductase, EC 1.1.1.0
   9-methyl-3-oxo-decanoyl-ACP <=> 9-methyl-3-hydroxy-decanoyl-ACP  (cytosol)
   Genes: AAA044O16_CDS_2770 or AAA044O16_CDS_1555 or AAA044O16_CDS_2014 or AAA044O16_CDS_2606 or AAA044O16_CDS_1762 or AAA044O16_CDS_2011 or AAA044O16_CDS_1459

79. 7-methyl-trans-oct-2-enoyl-ACP:NAD+ oxidoreductase (A-specific), EC 1.3.1.0
   7-methyl-trans-oct-2-enoyl-ACP => 7-methyl-octanoyl-ACP  (cytosol)
   Genes: AAA044O16_CDS_1460

80. 15-methyl-trans-hexa-dec-2-enoyl-ACP:NAD+ oxidoreductase (A-specific), EC 1.3.1.0
   15-methyl-trans-hexa-dec-2-enoyl-ACP => 15-methyl-hexa-decanoyl-ACP  (cytosol)
   Genes: AAA044O16_CDS_1460

81. Dihydrolipoamide:NAD+ oxidoreductase, EC 1.8.1.4
   Dihydrolipoamide <=> Lipoamide  (cytosol)
   Genes: AAA044O16_CDS_2665

82. 4-methyl-trans-hex-2-enoyl-ACP:NAD+ oxidoreductase (A-specific), EC 1.3.1.0
   4-methyl-trans-hex-2-enoyl-ACP => 4-methyl-hexanoyl-ACP  (cytosol)
   Genes: AAA044O16_CDS_1460

83. 1-hexadecanoyl-sn-glycerol 3-phosphate O-acyltransferase (n-C16:0), EC 2.3.1.51
   Palmitoyl-ACP + 1-hexadecanoyl-sn-glycerol 3-phosphate => ACP + 1,2-dihexadecanoyl-sn-glycerol 3-phosphate  (cytosol)
   Genes: AAA044O16_CDS_2579 or AAA044O16_CDS_2640 or AAA044O16_CDS_2657

84. 12-methyl-trans-tridec-2-enoyl-ACP:NAD+ oxidoreductase (A-specific), EC 1.3.1.0
   12-methyl-trans-tridec-2-enoyl-ACP => 12-methyl-tridecanoyl-ACP  (cytosol)
   Genes: AAA044O16_CDS_1460

85. FACOAL170(ISO), EC 6.2.1.3
   fa11 => fa11coa  (cytosol)
   Genes: AAA044O16_CDS_2043 or AAA044O16_CDS_2635 or AAA044O16_CDS_2010

86. isoheptadecanoyl-1-acylglycerol-3-phosphate O-acyltransferase, EC 2.3.1.51
   fa11coa + 1-isoheptadecanoyl-sn-glycerol 3-phosphate => 1,2-diisoheptadecanoyl-sn-glycerol 3-phosphate  (cytosol)
   Genes: AAA044O16_CDS_2579 or AAA044O16_CDS_2640 or AAA044O16_CDS_2657

87. isoheptadecanoyl-phosphatidate cytidylyltransferase, EC 2.7.7.41
   CTP + 1,2-diisoheptadecanoyl-sn-glycerol 3-phosphate <=> CDP-1,2-diisoheptadecanoylglycerol  (cytosol)
   Genes: AAA044O16_CDS_2533

88. citrate hydro-lyase, EC 4.2.1.3
   Citrate <=> Isocitrate  (cytosol)
   Genes: unknown genes and AAA044O16_CDS_2622

89. 9-methyl-trans-dec-2-enoyl-ACP:NAD+ oxidoreductase (A-specific), EC 1.3.1.0
   9-methyl-trans-dec-2-enoyl-ACP => 9-methyl-decanoyl-ACP  (cytosol)
   Genes: AAA044O16_CDS_1460

90. 12-methyl-3-oxo-tridecanoyl-ACP:NADP+ oxidoreductase, EC 1.1.1.0
   12-methyl-3-oxo-tridecanoyl-ACP <=> 12-methyl-3-hydroxy-tridecanoyl-ACP  (cytosol)
   Genes: AAA044O16_CDS_2770 or AAA044O16_CDS_1555 or AAA044O16_CDS_2014 or AAA044O16_CDS_2606 or AAA044O16_CDS_1762 or AAA044O16_CDS_2011 or AAA044O16_CDS_1459

91. 6-methyl-3-oxo-octanoyl-ACP:NADP+ oxidoreductase, EC 1.1.1.0
   6-methyl-3-oxo-octanoyl-ACP <=> 6-methyl-3-hydroxy-octanoyl-ACP  (cytosol)
   Genes: AAA044O16_CDS_2770 or AAA044O16_CDS_1555 or AAA044O16_CDS_2014 or AAA044O16_CDS_2606 or AAA044O16_CDS_1762 or AAA044O16_CDS_2011 or AAA044O16_CDS_1459

92. beta-glucosidase (methyl-alpha-D-glucoside), EC 3.2.1.21
   alpha-Methyl-D-glucoside <=> D-Glucose + Methanol  (cytosol)
   Genes: AAA044O16_CDS_2091

93. xylose isomerase, EC 5.3.1.5
   D-Glucose <=> D-Fructose  (cytosol)
   Genes: AAA044O16_CDS_1893

94. ATP:D-fructose 6-phosphotransferase, EC 2.7.1.1, 2.7.1.4
   D-Fructose <=> D-fructose-6-phosphate  (cytosol)
   Genes: AAA044O16_CDS_2269

95. D-Glucose-6-phosphate ketol-isomerase, EC 5.3.1.9
   D-glucose-6-phosphate <=> D-fructose-6-phosphate  (cytosol)
   Genes: AAA044O16_CDS_1445

96. beta-glucosidase, EC 3.2.1.21
   beta-Methylglucoside <=> D-Glucose + Methanol  (cytosol)
   Genes: AAA044O16_CDS_2091

97. 14-methyl-3-oxo-pentadecanoyl-ACP:NADP+ oxidoreductase, EC 1.1.1.0
   14-methyl-3-oxo-pentadecanoyl-ACP <=> 14-methyl-3-hydroxy-pentadecanoyl-ACP  (cytosol)
   Genes: AAA044O16_CDS_2770 or AAA044O16_CDS_1555 or AAA044O16_CDS_2014 or AAA044O16_CDS_2606 or AAA044O16_CDS_1762 or AAA044O16_CDS_2011 or AAA044O16_CDS_1459

98. 4-methyl-trans-pent-2-enoyl-ACP:NAD+ oxidoreductase (A-specific), EC 1.3.1.0
   4-methyl-trans-pent-2-enoyl-ACP => 4-methyl-pentanoyl-ACP  (cytosol)
   Genes: AAA044O16_CDS_1460

99. FACOAL140(ISO), EC 6.2.1.3
   fa1 => fa1coa  (cytosol)
   Genes: AAA044O16_CDS_2043 or AAA044O16_CDS_2635 or AAA044O16_CDS_2010

100. isotetradecanoyl-1-acylglycerol-3-phosphate O-acyltransferase, EC 2.3.1.51
   fa1coa + 1-isotetradecanoyl-sn-glycerol 3-phosphate => 1,2-diisotetradecanoyl-sn-glycerol 3-phosphate  (cytosol)
   Genes: AAA044O16_CDS_2579 or AAA044O16_CDS_2640 or AAA044O16_CDS_2657

101. isotetradecanoyl-phosphatidate cytidylyltransferase, EC 2.7.7.41
   CTP + 1,2-diisotetradecanoyl-sn-glycerol 3-phosphate <=> CDP-1,2-diisotetradecanoylglycerol  (cytosol)
   Genes: AAA044O16_CDS_2533

102. Allantoin amidohydrolase, EC 3.5.2.5
   Allantoin <=> Allantoate  (cytosol)
   Genes: AAA044O16_CDS_2056

103. 6-methyl-trans-hept-2-enoyl-ACP:NAD+ oxidoreductase (A-specific), EC 1.3.1.0
   6-methyl-trans-hept-2-enoyl-ACP => 6-methyl-heptanoyl-ACP  (cytosol)
   Genes: AAA044O16_CDS_1460

104. 8-methyl-trans-dec-2-enoyl-ACP:NAD+ oxidoreductase (A-specific), EC 1.3.1.0
   8-methyl-trans-dec-2-enoyl-ACP => 8-methyl-decanoyl-ACP  (cytosol)
   Genes: AAA044O16_CDS_1460

105. 4-methyl-3-oxo-pentanoyl-ACP:NADP+ oxidoreductase, EC 1.1.1.0
   4-methyl-3-oxo-pentanoyl-ACP <=> 4-methyl-3-hydroxy-pentanoyl-ACP  (cytosol)
   Genes: AAA044O16_CDS_2770 or AAA044O16_CDS_1555 or AAA044O16_CDS_2014 or AAA044O16_CDS_2606 or AAA044O16_CDS_1762 or AAA044O16_CDS_2011 or AAA044O16_CDS_1459

106. MECDPDH
   2-C-methyl-D-erythritol2-4-cyclodiphosphate => 1-Hydroxy-2-methyl-2-butenyl 4-diphosphate  (cytosol)
   Genes: AAA044O16_CDS_2543

107. FACOAL150(anteiso), EC 6.2.1.3
   fa4 => fa4coa  (cytosol)
   Genes: AAA044O16_CDS_2043 or AAA044O16_CDS_2635 or AAA044O16_CDS_2010

108. anteisopentadecanoyl-1-acylglycerol-3-phosphate O-acyltransferase, EC 2.3.1.51
   fa4coa + 1-anteisopentadecanoyl-sn-glycerol 3-phosphate => 1,2-dianteisopentadecanoyl-sn-glycerol 3-phosphate  (cytosol)
   Genes: AAA044O16_CDS_2579 or AAA044O16_CDS_2640 or AAA044O16_CDS_2657

109. anteisopentadecanoyl-phosphatidate cytidylyltransferase, EC 2.7.7.41
   CTP + 1,2-dianteisopentadecanoyl-sn-glycerol 3-phosphate <=> CDP-1,2-dianteisopentadecanoylglycerol  (cytosol)
   Genes: AAA044O16_CDS_2533

110. palmitoyl-lipoteichoic acid synthesis (n=24), linked, N-acetylglucosamine substituted, EC 2.7.8.-
   24 UDP-N-acetylglucosamine + Palmitoyllipoteichoic acid (n=24), linked, unsubstituted <=> 24 UDP + Palmitoyllipoteichoic acid (n=24), linked, N-acetyl-D-glucosamine  (cytosol)
   Genes: AAA044O16_CDS_1908 or AAA044O16_CDS_1817

111. 1-hexadec-7-enoyl-sn-glycerol 3-phosphate O-acyltransferase (n-C16:1), EC 2.3.1.51
   Hexadecenoyl-ACP + 1-hexadec-9-enoyl-sn-glycerol 3-phosphate => ACP + 1,2-dihexadec-9-enoyl-sn-glycerol 3-phosphate  (cytosol)
   Genes: AAA044O16_CDS_2579 or AAA044O16_CDS_2640 or AAA044O16_CDS_2657

112. CDP-diacylglycerol synthetase (n-C16:1), EC 2.7.7.41
   CTP + 1,2-dihexadec-9-enoyl-sn-glycerol 3-phosphate <=> CDP-1,2-dihexadec-9-enoylglycerol  (cytosol)
   Genes: AAA044O16_CDS_2533

113. isotetradecanoyl-lipoteichoic acid synthesis (n=24), linked, N-acetylglucosamine substituted, EC 2.7.8.-
   24 UDP-N-acetylglucosamine + Isotetradecanoyllipoteichoic acid (n=24), linked, unsubstituted <=> 24 UDP + Isotetradecanoyllipoteichoic acid (n=24), linked, N-acetyl-D-glucosamine  (cytosol)
   Genes: AAA044O16_CDS_1908 or AAA044O16_CDS_1817

114. 1L-myo-Inositol-1-phosphate lyase (isomerizing)
   Inositol 1-phosphate <=> D-glucose-6-phosphate  (cytosol)
   Genes: AAA044O16_CDS_2645

115. FACOAL170(anteiso), EC 6.2.1.3
   fa12 => fa12coa  (cytosol)
   Genes: AAA044O16_CDS_2043 or AAA044O16_CDS_2635 or AAA044O16_CDS_2010

116. anteisoheptadecanoyl-1-acylglycerol-3-phosphate O-acyltransferase, EC 2.3.1.51
   fa12coa + 1-anteisoheptadecanoyl-sn-glycerol 3-phosphate => 1,2-dianteisoheptadecanoyl-sn-glycerol 3-phosphate  (cytosol)
   Genes: AAA044O16_CDS_2579 or AAA044O16_CDS_2640 or AAA044O16_CDS_2657

117. anteisoheptadecanoyl-phosphatidate cytidylyltransferase, EC 2.7.7.41
   CTP + 1,2-dianteisoheptadecanoyl-sn-glycerol 3-phosphate <=> CDP-1,2-dianteisoheptadecanoylglycerol  (cytosol)
   Genes: AAA044O16_CDS_2533

118. 5-methyl-trans-hex-2-enoyl-ACP:NAD+ oxidoreductase (A-specific), EC 1.3.1.0
   5-methyl-trans-hex-2-enoyl-ACP => 5-methyl-hexanoyl-ACP  (cytosol)
   Genes: AAA044O16_CDS_1460

119. 13-methyl-3-oxo-tetra-decanoyl-ACP:NADP+ oxidoreductase, EC 1.1.1.0
   13-methyl-3-oxo-tetra-decanoyl-ACP <=> 13-methyl-3-hydroxy-tetra-decanoyl-ACP  (cytosol)
   Genes: AAA044O16_CDS_2770 or AAA044O16_CDS_1555 or AAA044O16_CDS_2014 or AAA044O16_CDS_2606 or AAA044O16_CDS_1762 or AAA044O16_CDS_2011 or AAA044O16_CDS_1459

120. 1-octadecanoyl-sn-glycerol 3-phosphate O-acyltransferase (n-C18:0), EC 2.3.1.51
   Octadecanoyl-ACP + 1-octadecanoyl-sn-glycerol 3-phosphate => ACP + 1,2-dioctadecanoyl-sn-glycerol 3-phosphate  (cytosol)
   Genes: AAA044O16_CDS_2579 or AAA044O16_CDS_2640 or AAA044O16_CDS_2657

121. CDP-diacylglycerol synthetase (n-C18:0), EC 2.7.7.41
   CTP + 1,2-dioctadecanoyl-sn-glycerol 3-phosphate <=> CDP-1,2-dioctadecanoylglycerol  (cytosol)
   Genes: AAA044O16_CDS_2533

122. isoheptadecanoyl-lipoteichoic acid synthesis (n=24), linked, N-acetylglucosamine substituted, EC 2.7.8.-
   24 UDP-N-acetylglucosamine + Isoheptadecanoyllipoteichoic acid (n=24), linked, unsubstituted <=> 24 UDP + Isoheptadecanoyllipoteichoic acid (n=24), linked, N-acetyl-D-glucosamine  (cytosol)
   Genes: AAA044O16_CDS_1908 or AAA044O16_CDS_1817

123. 11-methyl-trans-dodec-2-enoyl-ACP:NAD+ oxidoreductase (A-specific), EC 1.3.1.0
   11-methyl-trans-dodec-2-enoyl-ACP => 11-methyl-dodecanoyl-ACP  (cytosol)
   Genes: AAA044O16_CDS_1460

124. Undecaprenyl-diphospho-N-acetylmuramoyl-(N-acetylglucosamine)-, EC 6.3.1.2
   Undecaprenyl-diphospho-N-acetylmuramoyl-(N-acetylglucosamine)-L-alanyl-D-glutamyl-L-lysyl-D-alanyl-D-alanine => Undecaprenyl-diphospho-N-acetylmuramoyl-(N-acetylglucosamine)-L-alanyl-D-glutaminyl-L-lysyl-D-alanyl-D-alanine  (cytosol)
   Genes: AAA044O16_CDS_2654

125. aldehyde dehydrogenase (aminoacetaldehyde, NAD)
   Aminoacetaldehyde => Glycine  (cytosol)
   Genes: AAA044O16_CDS_1623 or AAA044O16_CDS_1925 or AAA044O16_CDS_1624 or AAA044O16_CDS_2078

126. aminopeptidase
   gly-pro-L => Glycine + L-Proline  (cytosol)
   Genes: AAA044O16_CDS_1601 or AAA044O16_CDS_1685 or AAA044O16_CDS_2666

127. aminopeptidase, EC 3.4.13.18
   Ala-Leu => L-Alanine + L-Leucine  (cytosol)
   Genes: AAA044O16_CDS_1601 or AAA044O16_CDS_1685 or AAA044O16_CDS_2666

128. 8-methyl-trans-non-2-enoyl-ACP:NAD+ oxidoreductase (A-specific), EC 1.3.1.0
   8-methyl-trans-non-2-enoyl-ACP => 8-methyl-nonanoyl-ACP  (cytosol)
   Genes: AAA044O16_CDS_1460

129. 4-methyl-3-oxo-hexanoyl-ACP:NADP+ oxidoreductase, EC 1.1.1.0
   4-methyl-3-oxo-hexanoyl-ACP <=> 4-methyl-3-hydroxy-hexanoyl-ACP  (cytosol)
   Genes: AAA044O16_CDS_2770 or AAA044O16_CDS_1555 or AAA044O16_CDS_2014 or AAA044O16_CDS_2606 or AAA044O16_CDS_1762 or AAA044O16_CDS_2011 or AAA044O16_CDS_1459

130. 14-methyl-trans-hexa-dec-2-enoyl-ACP:NAD+ oxidoreductase (A-specific), EC 1.3.1.0
   14-methyl-trans-hexa-dec-2-enoyl-ACP => 14-methyl-hexa-decanoyl-ACP  (cytosol)
   Genes: AAA044O16_CDS_1460

131. 1-tetradec-7-enoyl-sn-glycerol 3-phosphate O-acyltransferase (n-C14:1), EC 2.3.1.51
   Tetradecenoyl-ACP + 1-tetradec-7-enoyl-sn-glycerol 3-phosphate => ACP + 1,2-ditetradec-7-enoyl-sn-glycerol 3-phosphate  (cytosol)
   Genes: AAA044O16_CDS_2579 or AAA044O16_CDS_2640 or AAA044O16_CDS_2657

132. CDP-diacylglycerol synthetase (n-C14:1), EC 2.7.7.41
   CTP + 1,2-ditetradec-7-enoyl-sn-glycerol 3-phosphate <=> CDP-1,2-ditetradec-7-enoylglycerol  (cytosol)
   Genes: AAA044O16_CDS_2533

133. fatty-acid--CoA ligase (octadecenoate)
   octadecenoate => Octadecenoyl-CoA  (cytosol)
   Genes: AAA044O16_CDS_2043 or AAA044O16_CDS_2635 or AAA044O16_CDS_2010

134. anteisopentadecanoyl-lipoteichoic acid synthesis (n=24), linked, N-acetylglucosamine substituted, EC 2.7.8.-
   24 UDP-N-acetylglucosamine + Anteisopentadecanoyllipoteichoic acid (n=24), linked, unsubstituted <=> 24 UDP + Anteisopentadecanoyllipoteichoic acid (n=24), linked, N-acetyl-D-glucosamine  (cytosol)
   Genes: AAA044O16_CDS_1908 or AAA044O16_CDS_1817

135. 6-methyl-3-oxo-heptanoyl-ACP:NADP+ oxidoreductase, EC 1.1.1.0
   6-methyl-3-oxo-heptanoyl-ACP <=> 6-methyl-3-hydroxy-heptanoyl-ACP  (cytosol)
   Genes: AAA044O16_CDS_2770 or AAA044O16_CDS_1555 or AAA044O16_CDS_2014 or AAA044O16_CDS_2606 or AAA044O16_CDS_1762 or AAA044O16_CDS_2011 or AAA044O16_CDS_1459

136. 15-methyl-3-oxo-hexa-decanoyl-ACP:NADP+ oxidoreductase, EC 1.1.1.0
   15-methyl-3-oxo-hexa-decanoyl-ACP <=> 15-methyl-3-hydroxy-hexa-decanoyl-ACP  (cytosol)
   Genes: AAA044O16_CDS_2770 or AAA044O16_CDS_1555 or AAA044O16_CDS_2014 or AAA044O16_CDS_2606 or AAA044O16_CDS_1762 or AAA044O16_CDS_2011 or AAA044O16_CDS_1459

137. 14-methyl-trans-pentadec-2-enoyl-ACP:NAD+ oxidoreductase (A-specific), EC 1.3.1.0
   14-methyl-trans-pentadec-2-enoyl-ACP => 14-methyl-pentadecanoyl-ACP  (cytosol)
   Genes: AAA044O16_CDS_1460

138. 1-tetradecanoyl-sn-glycerol 3-phosphate O-acyltransferase (n-C14:0), EC 2.3.1.51
   Myristoyl-ACP + 1-tetradecanoyl-sn-glycerol 3-phosphate => ACP + 1,2-ditetradecanoyl-sn-glycerol 3-phosphate  (cytosol)
   Genes: AAA044O16_CDS_2579 or AAA044O16_CDS_2640 or AAA044O16_CDS_2657

139. fatty-acid--CoA ligase (hexadecenoate), peroxisomal
   hexadecenoate => Hexadecenoyl-CoA  (cytosol)
   Genes: AAA044O16_CDS_2043 or AAA044O16_CDS_2635 or AAA044O16_CDS_2010

140. 7-methyl-3-oxo-octanoyl-ACP:NADP+ oxidoreductase, EC 1.1.1.0
   7-methyl-3-oxo-octanoyl-ACP <=> 7-methyl-3-hydroxy-octanoyl-ACP  (cytosol)
   Genes: AAA044O16_CDS_2770 or AAA044O16_CDS_1555 or AAA044O16_CDS_2014 or AAA044O16_CDS_2606 or AAA044O16_CDS_1762 or AAA044O16_CDS_2011 or AAA044O16_CDS_1459

141. 4-Hydroxy-L-glutamate:2-oxoglutarate aminotransferase, EC 2.6.1.23
   4-Hydroxy-L-glutamate <=> 4-Hydroxy-2-oxoglutarate  (cytosol)
   Genes: AAA044O16_CDS_2412

142. stearoyl-1-acylglycerol-3-phosphate O-acyltransferase, EC 2.3.1.51
   strcoa + 1-octadecanoyl-sn-glycerol 3-phosphate => 1,2-dioctadecanoyl-sn-glycerol 3-phosphate  (cytosol)
   Genes: AAA044O16_CDS_2579 or AAA044O16_CDS_2640 or AAA044O16_CDS_2657

143. 14-methyl-3-oxo-hexa-decanoyl-ACP:NADP+ oxidoreductase, EC 1.1.1.0
   14-methyl-3-oxo-hexa-decanoyl-ACP <=> 14-methyl-3-hydroxy-hexa-decanoyl-ACP  (cytosol)
   Genes: AAA044O16_CDS_2770 or AAA044O16_CDS_1555 or AAA044O16_CDS_2014 or AAA044O16_CDS_2606 or AAA044O16_CDS_1762 or AAA044O16_CDS_2011 or AAA044O16_CDS_1459

144. isopentadecanoyl-lipoteichoic acid synthesis (n=24), linked, N-acetylglucosamine substituted, EC 2.7.8.-
   24 UDP-N-acetylglucosamine + Isopentadecanoyllipoteichoic acid (n=24), linked, unsubstituted <=> 24 UDP + Isopentadecanoyllipoteichoic acid (n=24), linked, N-acetyl-D-glucosamine  (cytosol)
   Genes: AAA044O16_CDS_1908 or AAA044O16_CDS_1817

145. peptide-methionine:thioredoxin-disulfide S-oxidoreductase, EC 1.8.4.12
   trdox + Peptide-L-methionine <=> trdrd + Peptide-L-methionine (R)-S-oxide  (cytosol)
   Genes: AAA044O16_CDS_2459

146. (S)-2-methylbutanoyl-CoA:oxygen 2,3-oxidoreductase, EC 1.3.99.2
   2 2-Methylbutyryl-CoA => 2 Tiglyl-CoA  (cytosol)
   Genes: AAA044O16_CDS_2063 or AAA044O16_CDS_2207

147. fumarate reductase, EC 1.3.99.1
   Fumarate + Menaquinol 8 <=> Succinate + Menaquinone 8  (cytosol)
   Genes: (AAA044O16_CDS_2499 and AAA044O16_CDS_2498) or unknown genes and AAA044O16_CDS_2074) or AAA044O16_CDS_2498

148. fumarate reductase, EC 1.3.99.1
   Fumarate + 2-Demethylmenaquinol 8 <=> Succinate + 2-Demethylmenaquinone 8  (cytosol)
   Genes: (AAA044O16_CDS_2499 and AAA044O16_CDS_2498) or AAA044O16_CDS_2498 or unknown genes and AAA044O16_CDS_2074)

149. NADH dehydrogenase (demethylmenaquinone-8 & 0 protons), EC 1.6.5.2, 1.6.5.3
   2-Demethylmenaquinone 8 => 2-Demethylmenaquinol 8  (cytosol)
   Genes: AAA044O16_CDS_2239

150. NADH dehydrogenase (menaquinone-8 & 0 protons), EC 1.6.5.3
   Menaquinone 8 => Menaquinol 8  (cytosol)
   Genes: AAA044O16_CDS_2239

151. cytochrome oxidase bd (menaquinol-8: 2 protons)
   Menaquinol 8 => Menaquinone 8  (cytosol)
   Genes: (AAA044O16_CDS_2441 or AAA044O16_CDS_2678) or AAA044O16_CDS_2679

152. dihydroorotic acid (menaquinone-8), EC 1.3.3.1
   S-Dihydroorotate + Menaquinone 8 => Orotate + Menaquinol 8  (cytosol)
   Genes: AAA044O16_CDS_1540 and AAA044O16_CDS_1539

153. (S)-2-Aceto-2-hydroxybutanoate pyruvate-lyase (carboxylating), EC 2.2.1.6
   2-Oxobutyrate + 2-Hydroxyethyl-ThPP <=> TPP + 2-Aceto-2-hydroxybutanoate  (cytosol)
   Genes: (AAA044O16_CDS_1723 or AAA044O16_CDS_2520) and AAA044O16_CDS_2521

154. 2-Acetolactate pyruvate-lyase (carboxylating), EC 2.2.1.6
   TPP + ALCTT <=> Pyruvate + 2-Hydroxyethyl-ThPP  (cytosol)
   Genes: (AAA044O16_CDS_1723 or AAA044O16_CDS_2520) and AAA044O16_CDS_2521

155. Acetyl-CoA:carbon-dioxide ligase (ADP-forming), EC 6.4.1.2
   Acetyl-CoA + Carboxybiotin-carboxyl-carrier protein => Malonyl-CoA + Holo-[carboxylase]  (cytosol)
   Genes: AAA044O16_CDS_2367 and AAA044O16_CDS_2367

156. biotin-carboxyl-carrier-protein:carbon-dioxide ligase (ADP-forming), EC 6.3.4.14
   Holo-[carboxylase] <=> Carboxybiotin-carboxyl-carrier protein  (cytosol)
   Genes: AAA044O16_CDS_1619 and AAA044O16_CDS_1619 and unknown genes

Genes: AAA044O16_CDS_2380, AAA044O16_CDS_2579, AAA044O16_CDS_2640, AAA044O16_CDS_2657, AAA044O16_CDS_1685, AAA044O16_CDS_2666, AAA044O16_CDS_1601, AAA044O16_CDS_2499, AAA044O16_CDS_2498, AAA044O16_CDS_2074, AAA044O16_CDS_2063, AAA044O16_CDS_2207, AAA044O16_CDS_1623, AAA044O16_CDS_1925, AAA044O16_CDS_1624, AAA044O16_CDS_2078, AAA044O16_CDS_2770, AAA044O16_CDS_1555, AAA044O16_CDS_2014, AAA044O16_CDS_2606, AAA044O16_CDS_1762, AAA044O16_CDS_2011, AAA044O16_CDS_1459, AAA044O16_CDS_1460, AAA044O16_CDS_2370, AAA044O16_CDS_2369, AAA044O16_CDS_2533, AAA044O16_CDS_2709, AAA044O16_CDS_1491, AAA044O16_CDS_2566, AAA044O16_CDS_2310, AAA044O16_CDS_2441, AAA044O16_CDS_2678, AAA044O16_CDS_2679, AAA044O16_CDS_1578, AAA044O16_CDS_1445, AAA044O16_CDS_1565, AAA044O16_CDS_1908, AAA044O16_CDS_1817, AAA044O16_CDS_2043, AAA044O16_CDS_2635, AAA044O16_CDS_2010, AAA044O16_CDS_2654, AAA044O16_CDS_1093, AAA044O16_CDS_2062, AAA044O16_CDS_2522, AAA044O16_CDS_2665, AAA044O16_CDS_1723, AAA044O16_CDS_2520, AAA044O16_CDS_2521, AAA044O16_CDS_2622, AAA044O16_CDS_2239, AAA044O16_CDS_2091, AAA044O16_CDS_1893, AAA044O16_CDS_2056, AAA044O16_CDS_2367, AAA044O16_CDS_2543, AAA044O16_CDS_2269, AAA044O16_CDS_2645, AAA044O16_CDS_2454, AAA044O16_CDS_1619, AAA044O16_CDS_2412, AAA044O16_CDS_2459, AAA044O16_CDS_1540, AAA044O16_CDS_1539, AAA044O16_CDS_1612